A KEGG organism pathway
Organism: Colwellia sp. MT41 (Prokaryotes > Bacteria > other Gammaproteobacteria > Colwellia)
Derived from the reference map by orthology, which does not show that the pathway is active here.

[Reaction sequence 1 (genes listed for only part of it)]
1) CO2 + D-Ribulose 1,5-bisphosphate => 3-Phospho-D-glycerate. Reaction R00024. No gene is listed for this step.
2) 3-Phospho-D-glycerate => 3-Phospho-D-glyceroyl phosphate. ATP + 3-Phospho-D-glycerate <=> ADP + 3-Phospho-D-glyceroyl phosphate (R01512, EC 2.7.2.3). Catalysed by phosphoglycerate kinase: CMT41_13495.
3) 3-Phospho-D-glyceroyl phosphate => D-Glyceraldehyde 3-phosphate. D-Glyceraldehyde 3-phosphate + Orthophosphate + NAD+ <=> 3-Phospho-D-glyceroyl phosphate + NADH + H+ (R01061, EC 1.2.1.12). Catalysed by glyceraldehyde 3-phosphate dehydrogenase (phosphorylating): CMT41_09515, CMT41_09535.
4) D-Glyceraldehyde 3-phosphate <=> Glycerone phosphate (R01015, EC 5.3.1.1). Catalysed by triosephosphate isomerase (TIM): CMT41_11720.
5) D-Glyceraldehyde 3-phosphate + Glycerone phosphate => D-Fructose 1,6-bisphosphate. D-Fructose 1,6-bisphosphate <=> Glycerone phosphate + D-Glyceraldehyde 3-phosphate (R01068, EC 4.1.2.13). Catalysed by fructose-bisphosphate aldolase, class II: CMT41_13500.
6) D-Fructose 1,6-bisphosphate => D-Fructose 6-phosphate. D-Fructose 1,6-bisphosphate + H2O <=> D-Fructose 6-phosphate + Orthophosphate (R00762, EC 3.1.3.11). Catalysed by fructose-1,6-bisphosphatase I: CMT41_16225.
7) D-Fructose 6-phosphate + D-Glyceraldehyde 3-phosphate <=> D-Erythrose 4-phosphate + D-Xylulose 5-phosphate (R01067, EC 2.2.1.1). Catalysed by transketolase: CMT41_13485.
8) D-Erythrose 4-phosphate + Glycerone phosphate => Sedoheptulose 1,7-bisphosphate. Sedoheptulose 1,7-bisphosphate <=> Glycerone phosphate + D-Erythrose 4-phosphate (R01829, EC 4.1.2.13). Catalysed by fructose-bisphosphate aldolase, class II: CMT41_13500.
9) From the product of step 7: D-Erythrose 4-phosphate + D-Fructose 6-phosphate => Sedoheptulose 7-phosphate + D-Glyceraldehyde 3-phosphate. Sedoheptulose 7-phosphate + D-Glyceraldehyde 3-phosphate <=> D-Erythrose 4-phosphate + D-Fructose 6-phosphate (R08575, EC 2.2.1.2). Catalysed by transaldolase: CMT41_13985.
10) From the product of step 8: Sedoheptulose 1,7-bisphosphate => Sedoheptulose 7-phosphate. Reaction R01845. No gene is listed for this step.
11) Sedoheptulose 7-phosphate + D-Glyceraldehyde 3-phosphate <=> D-Ribose 5-phosphate + D-Xylulose 5-phosphate (R01641, EC 2.2.1.1). Catalysed by transketolase: CMT41_13485.
12) D-Ribose 5-phosphate <=> D-Ribulose 5-phosphate (R01056, EC 5.3.1.6). Catalysed by ribose 5-phosphate isomerase A: CMT41_05920.
13) From the product of step 11: D-Xylulose 5-phosphate => D-Ribulose 5-phosphate. D-Ribulose 5-phosphate <=> D-Xylulose 5-phosphate (R01529, EC 5.1.3.1). Catalysed by ribulose-phosphate 3-epimerase: CMT41_02045.
14) D-Ribulose 5-phosphate => D-Ribulose 1,5-bisphosphate. ATP + D-Ribulose 5-phosphate <=> ADP + D-Ribulose 1,5-bisphosphate (R01523, EC 2.7.1.19). Catalysed by phosphoribulokinase: CMT41_02445.

[Further reactions]
* Oxaloacetate => (S)-Malate. (S)-Malate + NAD+ <=> Oxaloacetate + NADH + H+ (R00342, EC 1.1.1.37). Catalysed by malate dehydrogenase: CMT41_15765.
* Oxaloacetate => Phosphoenolpyruvate. ATP + Oxaloacetate <=> ADP + Phosphoenolpyruvate + CO2 (R00341, EC 4.1.1.49). Catalysed by phosphoenolpyruvate carboxykinase (ATP): CMT41_16155.
* (S)-Malate <=> Pyruvate + CO2. (S)-Malate + NADP+ <=> Pyruvate + CO2 + NADPH + H+ (R00216, EC 1.1.1.40). Catalysed by malate dehydrogenase (oxaloacetate-decarboxylating)(NADP+): CMT41_01515, CMT41_17605.

The pathway described above: Carbon fixation in photosynthetic organisms - Colwellia sp. MT41
KEGG pathway com00710
Class: Metabolism > Energy metabolism
